Pathway: Sulfur cycle - Halorussus limi
KEGG pathway halx01320
Organism: Halorussus limi (Prokaryotes > Archaea > Methanobacteriota > Halorussus)
Projected from a reference pathway through KEGG orthologs, so not all of it need apply to this organism.
Class: Pathway map

[Reactions]
  3'-Phosphoadenylyl sulfate => Sulfite. Thioredoxin + 3'-Phosphoadenylyl sulfate <=> Thioredoxin disulfide + Sulfite + Adenosine 3',5'-bisphosphate (R02021, EC 1.8.4.8). Catalysed by phosphoadenosine phosphosulfate reductase: M0R89_12655.
  Hydrogen sulfide => L-Cysteine. O-Acetyl-L-serine + Hydrogen sulfide <=> L-Cysteine + Acetate (R00897, EC 2.5.1.47). Catalysed by cysteine synthase: cysK (M0R89_16005), M0R89_17420.
